Xenobiotics metabolism in Escherichia coli F11
Subsystem of AGORA2 Escherichia coli F11, a genome-scale metabolic model of Escherichia coli F11, version 2.01. It holds 35 reactions and 45 genes.

1. 2-Aryl-2-methylmalonate carboxy-lyase
   2-Aryl-2-methylmalonate + H+ ⇌ 2-Arylpropionate + CO2  (cytosol)
   Genes: WP_001283509.1 or ECF11_RS20535

2. alcophosphamide:NAD+ oxidoreductase
   Aldophosphamide + H+ + NADH ⇌ Alcophosphamide + NAD+  (cytosol)
   Genes: ECF11_RS19275 or WP_001058802.1 or WP_000645215.1 or ECF11_RS21115 or WP_000737379.1 or ECF11_RS04580 or ECF11_RS15525 or WP_001288714.1 or WP_000234744.1 or ECF11_RS05585 or WP_001298045.1 or ECF11_RS02960 or ECF11_RS21515

3. 2-carboxybenzaldehyde dehydrogenase
   H2O + NAD+ + o-Formylbenzoic acid ⇌ 2 H+ + NADH + Phthalate  (cytosol)
   Genes: WP_001289157.1 or WP_000799949.1 or ECF11_RS08425

4. Cyclohexylamine:oxygen oxidoreductase (deaminating)
   Cyclohexylamine + H2O + O2 → Cyclohexanone + Hydrogen peroxide + Ammonium  (cytosol)
   Genes: WP_001094460.1 or ECF11_RS21835

5. cis-3-Chloro-2-propene-1-ol:NAD+ oxidoreductase
   cis-3-Chloro-2-propene-1-ol + NAD+ ⇌ cis-3-Chloroallyl aldehyde + H+ + NADH  (cytosol)
   Genes: ECF11_RS04580 or ECF11_RS19275 or WP_001058802.1 or WP_000645215.1 or WP_000737379.1 or ECF11_RS21115 or WP_001298045.1 or ECF11_RS05585 or ECF11_RS02960 or ECF11_RS21515 or ECF11_RS15525 or WP_001288714.1 or WP_000234744.1

6. Cephalosporin-C acetylhdrolase
   Cephalosporin C + H2O ⇌ Acetate + Deacetylcephalosporin C + H+  (cytosol)
   Genes: WP_001298606.1

7. Malonyl-CoA:3,4-dichloroaniline N-malonyltransferase
   3,4-Dichloroaniline + Malonyl-CoA ⇌ N-(3,4-Dichlorophenyl)-malonamate + CoA  (cytosol)
   Genes: ECF11_RS15595 or WP_000187878.1

8. Dichloromethane chloride-lyase (chloride-hydrolysing)
   Dichloromethane + H2O ⇌ 2 Hydrochloric Acid + formaldehyde  (cytosol)
   Genes: ECF11_RS13600 or WP_000281692.1 or ECF11_RS23270

9. formaldehyde:NAD+ oxidoreductase (mycothiol-formylating)
   formaldehyde + Mycothiol + NAD+ ⇌ H+ + NADH + S-Formylmycothiol  (cytosol)
   Genes: WP_000799949.1 or WP_001289157.1 or ECF11_RS08425

10. 5,6-dihydro-5-fluorouracil amidohydrolase
   5,6-Dihydro-5-fluorouracil + H2O ⇌ alpha-Fluoro-beta-ureidopropionic acid + H+  (cytosol)
   Genes: ECF11_RS18440 or ECF11_RS00025

11. 5-deoxy-5-fluorocytidine aminohydrolase
   5-Deoxy-5-fluorocytidine + H2O + H+ ⇌ 5-Deoxy-5-fluorouridine + Ammonium  (cytosol)
   Genes: ECF11_RS12575

12. N-Formimino-L-aspartate iminohydrolase
   H2O + N-Formimino-L-aspartate ⇌ N-Formyl-L-aspartate + Ammonium  (cytosol)
   Genes: ECF11_RS12505

13. ATP:5-fluorodeoxyuridine 5-phosphotransferase
   5-Fluorodeoxyuridine + ATP ⇌ 5-Fluorodeoxyuridine monophosphate + ADP  (cytosol)
   Genes: WP_001173657.1

14. fluoroacetaldehyde:L-threonine aldehydetransferase
   Fluoroacetaldehyde + L-threonine ⇌ 4-Fluoro-L-threonine + Acetaldehyde  (cytosol)
   Genes: WP_000237951.1

15. ATP:5-fluorouridine 5-phosphotransferase
   5-Fluorouridine + ATP ⇌ 5-Fluorouridine monophosphate + ADP  (cytosol)
   Genes: WP_000808355.1 or ECF11_RS06630

16. 5-fluorouridine monophosphate:diphosphate phospho-alpha-D-ribosyl-transferase
   5-Fluorouracil + H+ + 5-Phospho-alpha-D-ribose 1-diphosphate ⇌ 5-Fluorouridine monophosphate + Diphosphate  (cytosol)
   Genes: WP_000334221.1 or ECF11_RS01930

17. ATP:guanidinoethyyl-methyl-phosphate phosphotransferase
   ATP + Guanidinoethyl methyl phosphate ⇌ ADP + H+ + N-Phosphoguanidinoethyl methyl phosphate  (cytosol)
   Genes: WP_001296288.1 or ECF11_RS16075

18. 4-Hydroxybenzoylformate carboxy-lyase
   4-Hydroxybenzoylformate + H+ ⇌ 4-Hydroxybenzaldehyde (iJN746) + CO2  (cytosol)
   Genes: ECF11_RS09190

19. Trichloroethanol:NAD+ Oxidoreductase, EC 1.1.1.1
   Chloral Hydrate + H+ + NADH → Trichloroethanol + H2O + NAD+  (cytosol)
   Genes: WP_000737379.1 or ECF11_RS21115 or WP_001058802.1 or WP_000645215.1 or ECF11_RS19275 or ECF11_RS04580 or WP_001288714.1 or WP_000234744.1 or ECF11_RS15525 or ECF11_RS21515 or ECF11_RS02960 or WP_001298045.1 or ECF11_RS05585
   KEGG R07105

20. 4-Hydroxymethylsalicylaldehyde: NAD+ Oxidoreductase
   2-Hydroxy-4-hydroxymethyl-benzaldehyde + H2O + NAD+ ⇌ 4-Hydroxymethylsalicylate + 2 H+ + NADH  (cytosol)
   Genes: WP_001289157.1 or WP_000799949.1 or ECF11_RS08425

21. 1-Hydroxy-2-naphthaldehyde: NAD+ Oxidoreductase
   1-Hydroxy-2-naphthaldehyde + H2O + NAD+ ⇌ 1-Hydroxy-2-naphthoate + 2 H+ + NADH  (cytosol)
   Genes: WP_001289157.1 or WP_000799949.1 or ECF11_RS08425

22. 2-hydroxy-6-oxocyclohexane-1-carbonyl-CoA hydrolase (decyclizing)
   6-Oxo-2-hydroxycyclohexane-1-carboxyl-CoA + H2O ⇌ 3-Hydroxypimelyl-CoA + H+  (cytosol)
   Genes: ECF11_RS01125 or ECF11_RS25310

23. 4-hydroxy-5-phenyltetrahydro-1,3-oxazin-2-one:NAD+ oxidoreductase
   4-Hydroxy-5-phenyltetrahydro-1,3-oxazin-2-one + NAD+ ⇌ 5-Phenyl-1,3-oxazinane-2,4-dione + H+ + NADH  (cytosol)
   Genes: ECF11_RS02960 or ECF11_RS21515 or ECF11_RS05585 or WP_001298045.1 or WP_001288714.1 or WP_000234744.1 or ECF11_RS15525 or ECF11_RS04580 or WP_000737379.1 or ECF11_RS21115 or ECF11_RS19275 or WP_000645215.1 or WP_001058802.1

24. 3-Isopropylbut-3-enoyl-CoA thioesterase
   3-Isopropylbut-3-enoyl-CoA + H2O ⇌ 3-Isopropylbut-3-enoic acid + CoA + 2 H+  (cytosol)
   Genes: ECF11_RS25310 or ECF11_RS01125

25. 2-Ketocyclohexane-1-carboxyl-CoA Hydrolase
   2-Oxocyclohexane-1-carbonyl-CoA + H2O ⇌ 2 H+ + Pimeloyl-CoA  (cytosol)
   Genes: ECF11_RS01125 or ECF11_RS25310

26. ATP:5-methyldeoxycytidine-5-phosphate phosphotransferase
   ATP + Deoxy-5-methylcytidylate ⇌ 5-Methyldeoxycytidine diphosphate + ADP  (cytosol)
   Genes: WP_000224573.1

27. 3-Methylsalicylaldehyde: NAD+ Oxidoreductase
   H2O + 2-Hydroxy-3-methylbenzaldehyde + NAD+ ⇌ 3-Methylsalicylate + 2 H+ + NADH  (cytosol)
   Genes: WP_000799949.1 or WP_001289157.1 or ECF11_RS08425

28. 1-Naphthaldehyde: NAD+ Oxidoreductase
   1-Naphthaldehyde + H2O + NAD+ ⇌ alpha-Naphthoic acid + 2 H+ + NADH  (cytosol)
   Genes: WP_001289157.1 or WP_000799949.1 or ECF11_RS08425

29. 2-Naphthaldehyde: NAD+ Oxidoreductase
   2-Naphthaldehyde + H2O + NAD+ ⇌ beta-Naphthoic acid + 2 H+ + NADH  (cytosol)
   Genes: ECF11_RS08425 or WP_000799949.1 or WP_001289157.1

30. Penicillin hydrolase
   H2O + Penicillin ⇌ H+ + Penicilloic acid  (cytosol)
   Genes: ECF11_RS18440 or ECF11_RS00025

31. Penicillin G Hydrolase
   H2O + Penicillin G → Benzylpenicilloic acid + H+  (cytosol)
   Genes: ECF11_RS00025 or ECF11_RS18440

32. 2-phenyl-1,3-propanediol monocarbamate:NAD+ oxidoreductase
   2-Phenyl-1,3-propanediol monocarbamate + NAD+ ⇌ 3-Carbamoyl-2-phenylpropionaldehyde + H+ + NADH  (cytosol)
   Genes: WP_000645215.1 or WP_001058802.1 or ECF11_RS19275 or ECF11_RS21115 or WP_000737379.1 or ECF11_RS04580 or ECF11_RS15525 or WP_001288714.1 or WP_000234744.1 or WP_001298045.1 or ECF11_RS05585 or ECF11_RS21515 or ECF11_RS02960

33. trans-3-Chloro-2-propene-1-ol:NAD+ oxidoreductase
   NAD+ + trans-3-Chloro-2-propene-1-ol ⇌ H+ + NADH + trans-3-Chloroallyl aldehyde  (cytosol)
   Genes: ECF11_RS19275 or WP_001058802.1 or WP_000645215.1 or ECF11_RS21115 or WP_000737379.1 or ECF11_RS04580 or ECF11_RS15525 or WP_000234744.1 or WP_001288714.1 or ECF11_RS05585 or WP_001298045.1 or ECF11_RS02960 or ECF11_RS21515

34. 6-thioinosine 5-monophosphate:NAD+ oxidoreductase
   6-Thioinosine 5-monophosphate + H2O + NAD+ ⇌ 6-Thioxanthine 5-monophosphate + H+ + NADH  (cytosol)
   Genes: WP_001296289.1

35. ATP:viomycin O-phosphotransferase
   ATP + Viomycin ⇌ ADP + H+ + O-Phosphoviomycin  (cytosol)
   Genes: WP_000002899.1 or ECF11_RS10820